NAD salvage pathway II (PNC IV cycle) in an organism or community that the file does not name
Subsystem of C_comes_ATCC27758 (cumbof/muODE), a genome-scale metabolic model of an organism or community that the file does not name. It holds 4 reactions and 1 gene.

1. ATP:nicotinamide-nucleotide adenylyltransferase, EC 2.7.7.18
   ATP + Nicotinamide ribonucleotide <=> PPi + NAD  (cytosol)

2. ATP:nicotinamide-nucleotide adenylyltransferase, EC 2.7.7.18
   ATP + Nicotinate ribonucleotide <=> PPi + Deamido-NAD  (cytosol)

3. deamido-NAD+:ammonia ligase (AMP-forming), EC 6.3.5.1
   ATP + NH3 + Deamido-NAD => 2 H+ + AMP + PPi + NAD  (cytosol)
   Genes: NZ_DS499551_1_193

4. Deamido-NAD+:L-glutamine amido-ligase (AMP-forming), EC 6.3.5.1
   H2O + ATP + L-Glutamine + Deamido-NAD => 2 H+ + L-Glutamate + AMP + PPi + NAD  (cytosol)
   Genes: NZ_DS499551_1_193